Fatty acid degradation in Yarrowia lipolytica CLIB122
Subsystem of blankName (bioengtaltech/eciYali5-GEM), a genome-scale metabolic model of Yarrowia lipolytica CLIB122. It holds 95 reactions and 18 genes.

- 3-oxooctadecanoyl-CoA + CoA → acetyl-CoA + palmitoyl-CoA in the peroxisome. acetyl-CoA C-acyltransferase (palmitoyl-CoA), encoded by YALI0E18568g.
- palmitoyl-CoA + oxygen → hydrogen peroxide + hexadec-2-enoyl-CoA in the peroxisome. acyl-CoA oxidase (hexadecanoyl-CoA), encoded by YALI0D24750g.
- decanoyl-CoA + oxygen → hydrogen peroxide + trans-dec-2-enoyl-CoA in the peroxisome. acyl-CoA oxidase (decanoyl-CoA), encoded by YALI0D24750g.
- lauroyl-CoA + oxygen → hydrogen peroxide + trans-dodec-2-enoyl-CoA in the peroxisome. acyl-CoA oxidase (dodecanoyl-CoA), encoded by YALI0D24750g.
- oxygen + hexacosanoyl-CoA → hydrogen peroxide + trans-hexacos-2-enoyl-CoA in the peroxisome. acyl-CoA oxidase (hexacosanoyl-CoA), encoded by YALI0D24750g.
- myristoyl-CoA + oxygen → hydrogen peroxide + trans-tetradec-2-enoyl-CoA in the peroxisome. acyl-CoA oxidase (tetradecanoyl-CoA), encoded by YALI0D24750g.
- 21 H+_p+1 + 7 malonyl-CoA + 14 NADPH + acetyl-CoA → palmitoyl-CoA + 7 H2O + 14 NADP(+) + 7 CoA + 7 CO2 in the cytoplasm. fatty-acyl-CoA synthase (n-C16:0CoA), encoded by YALI0B15059g and YALI0B19382g.
- 24 H+_p+1 + 8 malonyl-CoA + 16 NADPH + acetyl-CoA → stearoyl-CoA + 8 H2O + 16 NADP(+) + 8 CoA + 8 CO2 in the cytoplasm. fatty-acyl-CoA synthase (n-C18:0CoA), encoded by YALI0B15059g and YALI0B19382g.
- ATP + laurate + CoA → lauroyl-CoA + AMP + diphosphate in the endoplasmic reticulum membrane. fatty-acid--CoA ligase (dodecanoate), ER membrane, encoded by YALI0D17864g.
- ATP + myristate + CoA → myristoyl-CoA + AMP + diphosphate in the endoplasmic reticulum membrane. fatty-acid--CoA ligase (tetradecanoate), ER membrane, encoded by YALI0D17864g.
- ATP + palmitate + CoA → palmitoyl-CoA + AMP + diphosphate in the endoplasmic reticulum membrane. fatty-acid--CoA ligase (hexadecanoate), ER membrane, encoded by YALI0D17864g.
- ATP + palmitoleate + CoA → AMP + palmitoleoyl-CoA + diphosphate in the endoplasmic reticulum membrane. fatty-acid--CoA ligase (hexadecenoate), ER membrane, encoded by YALI0D17864g.
- ATP + stearate + CoA → stearoyl-CoA + AMP + diphosphate in the endoplasmic reticulum membrane. fatty-acid--CoA ligase (octadecanoate), ER membrane, encoded by YALI0D17864g.
- ATP + oleate + CoA → AMP + oleoyl-CoA + diphosphate in the endoplasmic reticulum membrane. fatty-acid--CoA ligase (octadecenoate), ER membrane, encoded by YALI0D17864g.
- ATP + laurate + CoA → AMP + lauroyl-CoA + diphosphate in the lipid particle. fatty-acid--CoA ligase (dodecanoate), lipid particle, encoded by YALI0D17864g.
- ATP + myristate + CoA → AMP + myristoyl-CoA + diphosphate in the lipid particle. fatty-acid--CoA ligase (tetradecanoate), lipid particle, encoded by YALI0D17864g.
- ATP + palmitate + CoA → AMP + palmitoyl-CoA + diphosphate in the lipid particle. fatty-acid--CoA ligase (hexadecanoate), lipid particle, encoded by YALI0D17864g.
- ATP + palmitoleate + CoA → AMP + palmitoleoyl-CoA + diphosphate in the lipid particle. fatty-acid--CoA ligase (hexadecenoate), lipid particle, encoded by YALI0D17864g.
- ATP + stearate + CoA → AMP + stearoyl-CoA + diphosphate in the lipid particle. fatty-acid--CoA ligase (octadecanoate), lipid particle, encoded by YALI0D17864g.
- ATP + oleate + CoA → AMP + oleoyl-CoA + diphosphate in the lipid particle. fatty-acid--CoA ligase (octadecenoate), lipid particle, encoded by YALI0D17864g.
- palmitoleate + CoA + ATP → palmitoleoyl-CoA + AMP + diphosphate in the peroxisome. fatty-acid--CoA ligase (hexadecenoate), peroxisome, encoded by YALI0E16016g.
- palmitoleoyl-CoA + oxygen → trans-2,cis-9-hexadecadienoyl-CoA + hydrogen peroxide in the peroxisome. acyl-CoA oxidase (palmitoleoyl-CoA), encoded by YALI0F10857g or YALI0D27654g or YALI0C23859g.
- trans-2,cis-9-hexadecadienoyl-CoA + H2O → (R)-3-hydroxy-cis-hexadec-9-enoyl-CoA in the peroxisome. 2-enoyl-CoA hydratase (3-hydroxy-cis-hexadec-9-enoyl-CoA), encoded by YALI0E15378g.
- NAD + (R)-3-hydroxy-cis-hexadec-9-enoyl-CoA → H+_p+1 + NADH + 3-oxo-cis-hexadec-9-enoyl-CoA in the peroxisome. 3-hydroxyacyl-CoA dehydrogenase (3-oxo-cis-hexadec-9-enoyl-CoA), encoded by YALI0E15378g.
- NAD + (R)-3-hydroxyhexacosanoyl-CoA ⇌ H+_p+1 + NADH + 3-oxohexacosanoyl-CoA in the peroxisome. 3-hydroxyacyl-CoA dehydrogenase (3-oxohexacosanoyl-CoA), encoded by YALI0E15378g.
- H+_p+1 + trans-2,trans-4-dodecadienoyl-CoA + NADPH → trans-dodec-3-enoyl-CoA + NADP(+) in the peroxisome. 2,4-dienoyl-CoA reductase (trans-2,trans-4-dodecadienoyl-CoA), encoded by YALI0C03003g or YALI0D01694g or YALI0E14322g.
- trans-dodec-3-enoyl-CoA → trans-dodec-2-enoyl-CoA in the peroxisome. delta3,delta2-enoyl-CoA isomerase (trans-dodec-3-enoyl-CoA), encoded by YALI0B10406g.
- H+_p+1 + trans-2,trans-4-tetradecadienoyl-CoA + NADPH → trans-tetradec-3-enoyl-CoA + NADP(+) in the peroxisome. 2,4-dienoyl-CoA reductase (trans-2,trans-4-tetradecadienoyl-CoA), encoded by YALI0C03003g or YALI0D01694g or YALI0E14322g.
- trans-tetradec-3-enoyl-CoA → trans-tetradec-2-enoyl-CoA in the peroxisome. delta3,delta2-enoyl-CoA isomerase (trans-tetradec-3-enoyl-CoA), encoded by YALI0B10406g.
- CoA + 3-oxohexacosanoyl-CoA → acetyl-CoA + tetracosanoyl-CoA in the peroxisome. acetyl-CoA C-acyltransferase (tetracosanoyl-CoA), encoded by YALI0E18568g.
- tetracosanoyl-CoA + oxygen → trans-tetracos-2-enoyl-CoA + hydrogen peroxide in the peroxisome. acyl-CoA oxidase (tetracosanoyl-CoA), encoded by YALI0F10857g or YALI0D27654g or YALI0C23859g.
- trans-tetracos-2-enoyl-CoA + H2O → (R)-3-hydroxytetracosanoyl-CoA in the peroxisome. 2-enoyl-CoA hydratase (3-hydroxytetracosanoyl-CoA), encoded by YALI0E15378g or YALI0F11935g.
- NAD + (R)-3-hydroxytetracosanoyl-CoA → H+_p+1 + NADH + 3-oxotetracosanoyl-CoA in the peroxisome. 3-hydroxyacyl-CoA dehydrogenase (3-oxotetracosanoyl-CoA), encoded by YALI0E15378g.
- 3-oxotetracosanoyl-CoA + CoA → docosanoyl-CoA + acetyl-CoA in the peroxisome. acetyl-CoA C-acyltransferase (docosanoyl-CoA), encoded by YALI0E18568g.
- docosanoyl-CoA + oxygen → trans-docos-2-enoyl-CoA + hydrogen peroxide in the peroxisome. acyl-CoA oxidase (docosanoyl-CoA), encoded by YALI0F10857g or YALI0D27654g or YALI0C23859g.
- trans-docos-2-enoyl-CoA + H2O → (R)-3-hydroxydocosanoyl-CoA in the peroxisome. 2-enoyl-CoA hydratase (3-hydroxydocosanoyl-CoA), encoded by YALI0E15378g or YALI0F11935g.
- NAD + (R)-3-hydroxydocosanoyl-CoA → H+_p+1 + NADH + 3-oxodocosanoyl-CoA in the peroxisome. 3-hydroxyacyl-CoA dehydrogenase (3-oxodocosanoyl-CoA), encoded by YALI0E15378g.
- 3-oxodocosanoyl-CoA + CoA → icosanoyl-CoA + acetyl-CoA in the peroxisome. acetyl-CoA C-acyltransferase (icosanoyl-CoA), encoded by YALI0E18568g.
- icosanoyl-CoA + oxygen → trans-icos-2-enoyl-CoA + hydrogen peroxide in the peroxisome. acyl-CoA oxidase (icosanoyl-CoA), encoded by YALI0F10857g or YALI0D27654g or YALI0C23859g.
- trans-icos-2-enoyl-CoA + H2O → (R)-3-hydroxyicosanoyl-CoA in the peroxisome. 2-enoyl-CoA hydratase (3-hydroxyicosanoyl-CoA), encoded by YALI0E15378g or YALI0F11935g.
- NAD + (R)-3-hydroxyicosanoyl-CoA → H+_p+1 + NADH + 3-oxoicosanoyl-CoA in the peroxisome. 3-hydroxyacyl-CoA dehydrogenase (3-oxoicosanoyl-CoA), encoded by YALI0E15378g.
- 3-oxoicosanoyl-CoA + CoA → acetyl-CoA + stearoyl-CoA in the peroxisome. acetyl-CoA C-acyltransferase (stearoyl-CoA), encoded by YALI0E18568g.
- oxygen + stearoyl-CoA → hydrogen peroxide + trans-octadec-2-enoyl-CoA in the peroxisome. acyl-CoA oxidase (octadecanoyl-CoA), encoded by YALI0D24750g.
- 3-oxo-cis-hexadec-9-enoyl-CoA + CoA → cis-tetradec-7-enoyl-CoA + acetyl-CoA in the peroxisome. acetyl-CoA C-acyltransferase (cis-tetradec-7-enoyl-CoA), encoded by YALI0E18568g.
- cis-tetradec-7-enoyl-CoA + oxygen → trans-2,cis-7-tetradecadienoyl-CoA + hydrogen peroxide in the peroxisome. acyl-CoA oxidase (cis-tetradec-7-enoyl-CoA), encoded by YALI0F10857g or YALI0D27654g or YALI0C23859g.
- trans-2,cis-7-tetradecadienoyl-CoA + H2O → (R)-3-hydroxy-cis-tetradec-7-enoyl-CoA in the peroxisome. 2-enoyl-CoA hydratase (3-hydroxy-cis-tetradec-7-enoyl-CoA), encoded by YALI0E15378g.
- NAD + (R)-3-hydroxy-cis-tetradec-7-enoyl-CoA → H+_p+1 + NADH + 3-oxo-cis-tetradec-7-enoyl-CoA in the peroxisome. 3-hydroxyacyl-CoA dehydrogenase (3-oxo-cis-tetradec-7-enoyl-CoA), encoded by YALI0E15378g.
- 3-oxo-cis-tetradec-7-enoyl-CoA + CoA → cis-dodec-5-enoyl-CoA + acetyl-CoA in the peroxisome. acetyl-CoA C-acyltransferase (cis-dodec-5-enoyl-CoA), encoded by YALI0E18568g.
- cis-dodec-5-enoyl-CoA + oxygen → trans-2,cis-5-dodecadienoyl-CoA + hydrogen peroxide in the peroxisome. acyl-CoA oxidase (cis-dodec-5-enoyl-CoA), encoded by YALI0F10857g or YALI0D27654g or YALI0C23859g.
- trans-2,cis-5-dodecadienoyl-CoA + H2O → (R)-3-hydroxy-cis-dodec-5-enoyl-CoA in the peroxisome. 2-enoyl-CoA hydratase (3-hydroxy-cis-dodec-5-enoyl-CoA), encoded by YALI0E15378g.
- NAD + (R)-3-hydroxy-cis-dodec-5-enoyl-CoA → H+_p+1 + NADH + 3-oxo-cis-dodec-5-enoyl-CoA in the peroxisome. 3-hydroxyacyl-CoA dehydrogenase (3-oxo-cis-dodec-5-enoyl-CoA), encoded by YALI0E15378g.
- 3-oxo-cis-dodec-5-enoyl-CoA + CoA → cis-dec-3-enoyl-CoA + acetyl-CoA in the peroxisome. acetyl-CoA C-acyltransferase (cis-dec-3-enoyl-CoA), encoded by YALI0E18568g.
- cis-dec-3-enoyl-CoA → trans-dec-2-enoyl-CoA in the peroxisome. delta3,delta2-enoyl-CoA isomerase (cis-dec-3-enoyl-CoA), encoded by YALI0B10406g.
- trans-2,cis-5-dodecadienoyl-CoA → trans-3,cis-5-dodecadienoyl-CoA in the peroxisome. delta3,delta2-enoyl-CoA isomerase (trans-2,cis-5-dodecadienoyl-CoA), encoded by YALI0B10406g.
- trans-3,cis-5-dodecadienoyl-CoA → trans-2,trans-4-dodecadienoyl-CoA in the peroxisome. delta(3,5)-delta(2,4)-dienoyl-CoA isomerase (trans-3,cis-5-dodecadienoyl-CoA), encoded by YALI0B10406g.
- CoA + ATP + stearate → stearoyl-CoA + AMP + diphosphate in the peroxisome. fatty-acid--CoA ligase (octadecanoate), peroxisome, encoded by YALI0E16016g.
- oleate + CoA + ATP → oleoyl-CoA + AMP + diphosphate in the peroxisome. fatty-acid--CoA ligase (octadecenoate), peroxisome, encoded by YALI0E16016g.
- oleoyl-CoA + oxygen → trans-2,cis-9-octadecadienoyl-CoA + hydrogen peroxide in the peroxisome. acyl-CoA oxidase (oleoyl-CoA), encoded by YALI0F10857g or YALI0D27654g or YALI0C23859g.
- trans-2,cis-9-octadecadienoyl-CoA + H2O → (R)-3-hydroxy-cis-octadec-9-enoyl-CoA in the peroxisome. 2-enoyl-CoA hydratase (3-hydroxy-cis-octadec-9-enoyl-CoA), encoded by YALI0E15378g.
- NAD + (R)-3-hydroxy-cis-octadec-9-enoyl-CoA → H+_p+1 + NADH + 3-oxo-cis-octadec-9-enoyl-CoA in the peroxisome. 3-hydroxyacyl-CoA dehydrogenase (3-oxo-cis-octadec-9-enoyl-CoA), encoded by YALI0E15378g.
- 3-oxo-cis-octadec-9-enoyl-CoA + CoA → cis-hexadec-7-enoyl-CoA + acetyl-CoA in the peroxisome. acetyl-CoA C-acyltransferase (cis-hexadec-7-enoyl-CoA), encoded by YALI0E18568g.
- cis-hexadec-7-enoyl-CoA + oxygen → trans-2,cis-7-hexadecadienoyl-CoA + hydrogen peroxide in the peroxisome. acyl-CoA oxidase (cis-hexadec-7-enoyl-CoA), encoded by YALI0F10857g or YALI0D27654g or YALI0C23859g.
- trans-2,cis-7-hexadecadienoyl-CoA + H2O → (R)-3-hydroxy-cis-hexadec-7-enoyl-CoA in the peroxisome. 2-enoyl-CoA hydratase (3-hydroxy-cis-hexadec-7-enoyl-CoA), encoded by YALI0E15378g.
- NAD + (R)-3-hydroxy-cis-hexadec-7-enoyl-CoA → H+_p+1 + NADH + 3-oxo-cis-hexadec-7-enoyl-CoA in the peroxisome. 3-hydroxyacyl-CoA dehydrogenase (3-oxo-cis-hexadec-7-enoyl-CoA), encoded by YALI0E15378g.
- 3-oxo-cis-hexadec-7-enoyl-CoA + CoA → cis-tetradec-5-enoyl-CoA + acetyl-CoA in the peroxisome. acetyl-CoA C-acyltransferase (cis-tetradec-5-enoyl-CoA), encoded by YALI0E18568g.
- cis-tetradec-5-enoyl-CoA + oxygen → trans-2,cis-5-tetradecadienoyl-CoA + hydrogen peroxide in the peroxisome. acyl-CoA oxidase (cis-tetradec-5-enoyl-CoA), encoded by YALI0F10857g or YALI0D27654g or YALI0C23859g.
- trans-2,cis-5-tetradecadienoyl-CoA + H2O → (R)-3-hydroxy-cis-tetradec-5-enoyl-CoA in the peroxisome. 2-enoyl-CoA hydratase (3-hydroxy-cis-tetradec-5-enoyl-CoA), encoded by YALI0E15378g.
- NAD + (R)-3-hydroxy-cis-tetradec-5-enoyl-CoA → H+_p+1 + NADH + 3-oxo-cis-tetradec-5-enoyl-CoA in the peroxisome. 3-hydroxyacyl-CoA dehydrogenase (3-oxo-cis-tetradec-5-enoyl-CoA), encoded by YALI0E15378g.
- 3-oxo-cis-tetradec-5-enoyl-CoA + CoA → cis-dodec-3-enoyl-CoA + acetyl-CoA in the peroxisome. acetyl-CoA C-acyltransferase (cis-dodec-3-enoyl-CoA), encoded by YALI0E18568g.
- cis-dodec-3-enoyl-CoA → trans-dodec-2-enoyl-CoA in the peroxisome. delta3,delta2-enoyl-CoA isomerase (cis-dodec-3-enoyl-CoA), encoded by YALI0B10406g.
- trans-2,cis-5-tetradecadienoyl-CoA → trans-3,cis-5-tetradecadienoyl-CoA in the peroxisome. delta3,delta2-enoyl-CoA isomerase (trans-2,cis-5-tetradecadienoyl-CoA), encoded by YALI0B10406g.
- trans-3,cis-5-tetradecadienoyl-CoA → trans-2,trans-4-tetradecadienoyl-CoA in the peroxisome. delta(3,5)-delta(2,4)-dienoyl-CoA isomerase (trans-3,cis-5-tetradecadienoyl-CoA), encoded by YALI0B10406g.
- CoA + arachidate + ATP → AMP + diphosphate + icosanoyl-CoA in the cell envelope. fatty-acid--CoA ligase (arachidate), cell envelope, encoded by YALI0D17864g.
- CoA + behenate + ATP → AMP + diphosphate + docosanoyl-CoA in the cell envelope. fatty-acid--CoA ligase (behenate), cell envelope, encoded by YALI0D17864g.
- CoA + lignoceric acid + ATP → AMP + diphosphate + tetracosanoyl-CoA in the cell envelope. fatty-acid--CoA ligase (lignoceric acid), cell envelope, encoded by YALI0D17864g.
- CoA + cerotic acid + ATP → AMP + diphosphate + hexacosanoyl-CoA in the cell envelope. fatty-acid--CoA ligase (cerotic acid), cell envelope, encoded by YALI0D17864g.
- ATP + behenate + CoA → docosanoyl-CoA + AMP + diphosphate in the endoplasmic reticulum membrane. fatty-acid--CoA ligase (behenate), ER membrane, encoded by YALI0D17864g.
- ATP + lignoceric acid + CoA → tetracosanoyl-CoA + AMP + diphosphate in the endoplasmic reticulum membrane. fatty-acid--CoA ligase (lignoceric acid), ER membrane, encoded by YALI0D17864g.
- ATP + cerotic acid + CoA → hexacosanoyl-CoA + AMP + diphosphate in the endoplasmic reticulum membrane. fatty-acid--CoA ligase (cerotic acid), ER membrane, encoded by YALI0D17864g.
- ATP + behenate + CoA → AMP + docosanoyl-CoA + diphosphate in the lipid particle. fatty-acid--CoA ligase (behenate), lipid particle, encoded by YALI0D17864g.
- ATP + lignoceric acid + CoA → AMP + tetracosanoyl-CoA + diphosphate in the lipid particle. fatty-acid--CoA ligase (lignoceric acid), lipid particle, encoded by YALI0D17864g.
- ATP + cerotic acid + CoA → AMP + hexacosanoyl-CoA + diphosphate in the lipid particle. fatty-acid--CoA ligase (cerotic acid), lipid particle, encoded by YALI0D17864g.
- octanoyl-CoA + oxygen → trans-oct-2-enoyl-CoA + hydrogen peroxide in the peroxisome. acyl-CoA oxidase (octanoyl-CoA), encoded by YALI0D24750g or YALI0D27654g or YALI0C23859g.
- trans-oct-2-enoyl-CoA + H2O → (R)-3-hydroxyoctanoyl-CoA in the peroxisome. 2-enoyl-CoA hydratase (3-hydroxyoctanoyl-CoA), encoded by YALI0E15378g.
- NAD + (R)-3-hydroxyoctanoyl-CoA → H+_p+1 + NADH + 3-oxooctanoyl-CoA in the peroxisome. 3-hydroxyacyl-CoA dehydrogenase (3-oxooctanoyl-CoA), encoded by YALI0E15378g.
- 3-oxooctanoyl-CoA + CoA → hexanoyl-CoA + acetyl-CoA in the peroxisome. acetyl-CoA C-acyltransferase (hexanoyl-CoA), encoded by YALI0E18568g.
- hexanoyl-CoA + oxygen → trans-hex-2-enoyl-CoA + hydrogen peroxide in the peroxisome. acyl-CoA oxidase (hexanoyl-CoA), encoded by YALI0D24750g or YALI0D27654g or YALI0C23859g.
- trans-hex-2-enoyl-CoA + H2O → (R)-3-hydroxyhexanoyl-CoA in the peroxisome. 2-enoyl-CoA hydratase (3-hydroxyhexanoyl-CoA), encoded by YALI0E15378g.
- NAD + (R)-3-hydroxyhexanoyl-CoA → H+_p+1 + NADH + 3-oxohexanoyl-CoA in the peroxisome. 3-hydroxyacyl-CoA dehydrogenase (3-oxohexanoyl-CoA), encoded by YALI0E15378g.
- 3-oxohexanoyl-CoA + CoA → butanoyl-CoA + acetyl-CoA in the peroxisome. acetyl-CoA C-acyltransferase (butanoyl-CoA), encoded by YALI0E18568g.
- butanoyl-CoA + oxygen → trans-but-2-enoyl-CoA + hydrogen peroxide in the peroxisome. acyl-CoA oxidase (butanoyl-CoA), encoded by YALI0D24750g or YALI0D27654g or YALI0C23859g.
- trans-but-2-enoyl-CoA + H2O → (R)-3-hydroxybutanoyl-CoA in the peroxisome. 2-enoyl-CoA hydratase (3-hydroxybutanoyl-CoA), encoded by YALI0E15378g.
- NAD + (R)-3-hydroxybutanoyl-CoA → H+_p+1 + NADH + acetoacetyl-CoA in the peroxisome. 3-hydroxyacyl-CoA dehydrogenase (3-oxobutanoyl-CoA), encoded by YALI0E15378g.
- acetoacetyl-CoA + CoA → 2 acetyl-CoA in the peroxisome. acetyl-CoA C-acyltransferase (acetyl-CoA), encoded by YALI0E18568g.
- glutaryl-CoA + FAD → crotonoyl-CoA + CO2 + FADH2 in the mitochondrion. glutaryl-CoA dehydrogenase, encoded by YALI0E33517g and YALI0E16929g and YALI0D20768g.